S-Adenosyl-L-Methionine Biosynthesis (SMP0426497)

Organism: Achromobacter xylosoxidans A8
Category: Metabolite Pathway / Metabolic
Propagated by homology from SMP0000857

Summary:
S-adenosyl-L-methionine biosynthesis(SAM) is synthesized in the cytosol of the cell from L-methionine and ATP. This reaction is catalyzed by methionine adenosyltransferase. L methione is taken up from the environment through a complex reaction coupled transport and then proceeds too synthesize the s adenosylmethionine through a adenosylmethionine synthase. S-adenosylmethionine then interacts with a hydrogen ion through an adenosylmethionine decarboxylase resulting in a carbon dioxide and a S-adenosyl 3-methioninamine. This compound interacts with a putrescine through a spermidine synthase resulting in a spermidine, a hydrogen ion and a S-methyl-5'-thioadenosine. The latter compound is degraded by interacting with a water molecule through a 5' methylthioadenosine nucleosidase resulting in an adenine and a S-methylthioribose which is then release into the environment